# Cardiolipin Biosynthesis CL(10:0/16:1(11Z)/22:0/22:1(11Z)) (SMP0004654, PW005452)

Organism: Saccharomyces cerevisiae
Category: Metabolite Pathway / Metabolic

## Description
The biosynthesis of cardiolipin (CL) begins in the endoplasmic reticulum. Glycerone phosphate interacts with an NADPH resulting in the release of NADP and glycerol 3-phosphate. Glycerol 3-phosphate reacts with glycerol-3-phosphate O-acyltransferase resulting in the release of 1-acyl-sn-glycerol 3-phosphate (lysophosphatidic acid or LysoPA). The resulting compound reacts with an acyl-CoA via lysophosphatidate acyltransferase, resulting in the release of a phosphatidic acid (PA or 1,2-diacyl-sn-glycerol 3-phosphate). Phosphatidic acid is transported to the mitochondrial outer membrane. Once in, it gets transported into the mitochondrial inner membrane. The phosphatidic acid reacts with cytidine triphosphate through a phosphatidate cytidyltransferase resulting in the release of a CDP-diacylglycerol (CDP-DG). The resulting compound reacts with a glycerol 3-phosphate through a CDP-diacylglycerol-glycerol-3-phosphate 3-phosphatidyltransferase resulting in the release of cytidine monophosphate and phosphatidylglycerophosphate (PGP). PGP reacts with phosphatidylglycerophosphatase GEP4 resulting in the release of phosphatidylglycerol (PG). PG reacts with a CDP-DG through a cardiolipin synthase resulting in the release of CL and cytidine monophosphate. Cardiolipin remodelling begins with the removal of an acyl chain to form 1-monolysocardiolipin (1-MLCL) via the lipase Cld1p. This is followed by the enzyme Taz1p transferring an acyl chain from a phospholipid (e.g. phosphatidylcholine) to reform cardiolipin.

## Proteins
Glycerol-3-phosphate O-acyltransferase 2 (GPT2, P36148); Glycerol-3-phosphate O-acyltransferase 1 (SCT1, P32784); acyl-CoA:lyso-phospholipid acyltransferase (ALE1, Q08548); Probable 1-acyl-sn-glycerol-3-phosphate acyltransferase (SLC1, P33333); Lipase 4 (TGL4, P36165); Lysophosphatidic acid:oleoyl-CoA acyltransferase 1 (LOA1, Q06508); Lipase 5 (TGL5, Q12043); CDP-diacylglycerol--glycerol-3-phosphate 3-phosphatidyltransferase (PGS1, P25578); Phosphatidate cytidylyltransferase, mitochondrial (TAM41, P53230); Phosphatidylglycerophosphatase GEP4, mitochondrial (GEP4, P38812); Protein UPS1, mitochondrial (UPS1, Q05776); Mitochondrial distribution and morphology protein 34 (MDM34, P53083); Phosphatidate cytidylyltransferase (CDS1, P38221); Mitochondrial distribution and morphology protein 35 (MDM35, O60200); Maintenance of mitochondrial morphology protein 1 (MMM1, P41800); Mitochondrial distribution and morphology protein 10 (MDM10, P18409); Mitochondrial distribution and morphology protein 12 (MDM12, Q92328); Cardiolipin synthase (CMP-forming) (CRD1, Q07560); lipase Cldp1 (CENPK1137D_3078, N1P9W4); transacylase Taz1p (CENPK1137D_1833, N1NWI7)

## Metabolites
(2E)-Hexadecenoyl-CoA; 1-MLCL(0:0/16:0/16:0/16:0); 1-palmitoylglycerol 3-phosphate; 2-MLCL(16:0/16:0/16:0/0:0); CDP-DG(10:0/16:1(11Z)); CDP-DG(16:0/16:0); CL(10:0/16:1(11Z)/22:0/22:1(11Z)); Coenzyme A; Cytidine monophosphate; Cytidine triphosphate; Glycerol 3-phosphate; Glycerone phosphate; Hydrogen Ion; NADP; NADPH; PA(10:0/16:1(11Z)); PG(16:0/16:0); PGP(16:0/16:0); Palmityl-CoA; Phosphate; Pyrophosphate; Water

## Steps
1. Hydrogen Ion + Glycerone phosphate + NADPH => NADP + Glycerol 3-phosphate
2. (2E)-Hexadecenoyl-CoA + Glycerol 3-phosphate => Coenzyme A + 1-palmitoylglycerol 3-phosphate; catalysed by Glycerol-3-phosphate O-acyltransferase (GPT2, SCT1)
3. Palmityl-CoA + 1-palmitoylglycerol 3-phosphate => Coenzyme A + PA(10:0/16:1(11Z)); catalysed by oleoyl-CoA: lysophosphatidate acyltransferase (LOA1, ALE1, TGL4, SLC1, TGL5)
4. Transport: PA(10:0/16:1(11Z)) [Endoplasmic Reticulum] => PA(10:0/16:1(11Z)) [Mitochondrial Outer Membrane]; transporter: ERMES COMPLEX (MMM1, MDM12, MDM10, MDM34)
5. Transport: PA(10:0/16:1(11Z)) [Mitochondrial Outer Membrane] => PA(10:0/16:1(11Z)) [Inner Membrane]; transporter: Ups1/Mdm35p heterodimer (UPS1, MDM35)
6. PA(10:0/16:1(11Z)) + Cytidine triphosphate + Hydrogen Ion => Pyrophosphate + CDP-DG(10:0/16:1(11Z)); catalysed by Phosphatidate cytidylyltransferase (CDS1, TAM41); EC 2.7.7.41
7. CDP-DG(10:0/16:1(11Z)) + Glycerol 3-phosphate => Cytidine monophosphate + PGP(16:0/16:0) + Hydrogen Ion; catalysed by CDP-diacylglycerol--glycerol-3-phosphate 3-phosphatidyltransferase (PGS1); EC 2.7.8.5
8. Water + PGP(16:0/16:0) => PG(16:0/16:0) + Phosphate; catalysed by Phosphatidylglycerophosphatase GEP4, mitochondrial (GEP4); EC 3.1.3.27
9. PG(16:0/16:0) + CDP-DG(16:0/16:0) => Cytidine monophosphate + Hydrogen Ion + CL(10:0/16:1(11Z)/22:0/22:1(11Z)); catalysed by Cardiolipin synthase (CMP-forming) (CRD1); EC 2.7.8.41
10. CL(10:0/16:1(11Z)/22:0/22:1(11Z)) => CL(10:0/16:1(11Z)/22:0/22:1(11Z)) (the change is not specified)
11. CL(10:0/16:1(11Z)/22:0/22:1(11Z)) => 1-MLCL(0:0/16:0/16:0/16:0); catalysed by lipase Cldp1 (CENPK1137D_3078)
12. 1-MLCL(0:0/16:0/16:0/16:0) => 2-MLCL(16:0/16:0/16:0/0:0)
13. 2-MLCL(16:0/16:0/16:0/0:0) => 2-MLCL(16:0/16:0/16:0/0:0) (the change is not specified)
14. 2-MLCL(16:0/16:0/16:0/0:0) => CL(10:0/16:1(11Z)/22:0/22:1(11Z)); catalysed by transacylase Taz1p (CENPK1137D_1833)

## References
PMID 8196651, PMID 7961476, PMID 15210723, PMID 7476212, PMID 8789261, PMID 9169874, PMID 11544256, PMID 8196765, PMID 24374639, PMID 7608137, PMID 1332308, PMID 8972579, PMID 8203164